# Biosynthesis of secondary metabolites - Flavobacterium sp. GSB-24 (part 2 of 2)
KEGG pathway flf01110
Organism: Flavobacterium sp. GSB-24 (Prokaryotes > Bacteria > Bacteroidota > Flavobacterium)
Derived from the reference map by orthology, which does not show that the pathway is active here.
Only part of this genome's gene assignments is listed here.

Further reactions
* Prephenate <=> Phenylpyruvate. Prephenate <=> Phenylpyruvate + H2O + CO2 (R01373, EC 4.2.1.51). Catalysed by prephenate dehydratase: pheA (FLGSB24_04730).
* Phenylpyruvate <=> L-Phenylalanine. L-Phenylalanine + 2-Oxoglutarate <=> Phenylpyruvate + L-Glutamate (R00694, EC 2.6.1.1, 2.6.1.9). Catalysed by aspartate aminotransferase: aspC1 (FLGSB24_15880), aspC2 (FLGSB24_21220); histidinol-phosphate aminotransferase: hisC.
* L-Arogenate <=> L-Phenylalanine. L-Arogenate <=> L-Phenylalanine + H2O + CO2 (R00691, EC 4.2.1.51). Catalysed by prephenate dehydratase: pheA.
* trans,trans-Farnesyl diphosphate <=> di-trans,poly-cis-Undecaprenyl diphosphate. trans,trans-Farnesyl diphosphate + 8 Isopentenyl diphosphate <=> di-trans,poly-cis-Undecaprenyl diphosphate + 8 Diphosphate (R06447, EC 2.5.1.31). Catalysed by undecaprenyl diphosphate synthase: uppS (FLGSB24_15350).
* Acyl-carrier protein + Malonyl-CoA <=> Malonyl-[acyl-carrier protein]. Malonyl-CoA + Acyl-carrier protein <=> CoA + Malonyl-[acyl-carrier protein] (R01626, EC 2.3.1.39). Catalysed by [acyl-carrier-protein] S-malonyltransferase: fabD (FLGSB24_15720).
* Acetyl-CoA <=> Malonyl-CoA. ATP + Acetyl-CoA + HCO3- <=> ADP + Orthophosphate + Malonyl-CoA (R00742, EC 6.4.1.2). Catalysed by acetyl-CoA carboxylase, biotin carboxylase subunit: accC (FLGSB24_05710); acetyl-CoA carboxylase carboxyl transferase subunit beta: accD (FLGSB24_13140); acetyl-CoA carboxylase biotin carboxyl carrier protein: accB (FLGSB24_05720).
* Acetaldehyde <=> Acetate. Acetaldehyde + NAD+ + H2O <=> Acetate + NADH + H+ (R00710, EC 1.2.1.3). Catalysed by aldehyde dehydrogenase (NAD+): aldH (FLGSB24_40770).
* Acetate <=> Acetyl-CoA. ATP + Acetate + CoA <=> AMP + Diphosphate + Acetyl-CoA (R00235, EC 6.2.1.1). Catalysed by acetyl-CoA synthetase: acsA (FLGSB24_31680).
* cis-beta-D-Glucosyl-2-hydroxycinnamate <=> cis-2-Hydroxycinnamate. cis-beta-D-Glucosyl-2-hydroxycinnamate + H2O <=> cis-2-Hydroxycinnamate + D-Glucose (R04998, EC 3.2.1.21). Catalysed by beta-glucosidase: FLGSB24_25340.
* Acetaldehyde <=> Acetate. Acetaldehyde + NADP+ + H2O <=> Acetate + NADPH + H+ (R00711, EC 1.2.1.-). Catalysed by aldehyde dehydrogenase: aldA (FLGSB24_30910).
* Malonyl-CoA <=> Dodecanoyl-[acyl-carrier protein]. Malonyl-CoA + Acetyl-CoA <=> Dodecanoyl-[acyl-carrier protein] (R11671). Catalysed by [acyl-carrier-protein] S-malonyltransferase: fabD.
* L-Aspartate <=> Oxaloacetate. L-Aspartate + 2-Oxoglutarate <=> Oxaloacetate + L-Glutamate (R00355, EC 2.6.1.1). Catalysed by aspartate aminotransferase: aspC1, aspC2.
* Oxaloacetate <=> Phosphoenolpyruvate. ATP + Oxaloacetate <=> ADP + Phosphoenolpyruvate + CO2 (R00341, EC 4.1.1.49). Catalysed by phosphoenolpyruvate carboxykinase (ATP): pckA (FLGSB24_12230).
* Pyruvate <=> Phosphoenolpyruvate. ATP + Pyruvate <=> ADP + Phosphoenolpyruvate (R00200, EC 2.7.1.40). Catalysed by pyruvate kinase: pykA (FLGSB24_10150).
* Pyruvate <=> Acetyl-CoA. Pyruvate + CoA + NAD+ <=> Acetyl-CoA + CO2 + NADH + H+ (R00209, EC 1.2.1.104). Catalysed by pyruvate dehydrogenase E1 component subunit alpha: pdhA (FLGSB24_13970); pyruvate dehydrogenase E1 component subunit beta: pdhB (FLGSB24_13270); dihydrolipoyl dehydrogenase: lpdA1, lpdA2; pyruvate dehydrogenase E2 component (dihydrolipoyllysine-residue acetyltransferase): pdhC (FLGSB24_13960).
* Sinapyl alcohol <=> Syringyl lignin (R03919, EC 1.11.1.21). Catalysed by catalase-peroxidase: katG (FLGSB24_38170).
* L-Tyrosine <=> 3-(4-Hydroxyphenyl)pyruvate. L-Tyrosine + 2-Oxoglutarate <=> 3-(4-Hydroxyphenyl)pyruvate + L-Glutamate (R00734, EC 2.6.1.1, 2.6.1.9). Catalysed by aspartate aminotransferase: aspC1, aspC2; histidinol-phosphate aminotransferase: hisC.
* Coniferyl alcohol <=> Guaiacyl lignin (R02596, EC 1.11.1.21). Catalysed by catalase-peroxidase: katG.
* 4-Coumaryl alcohol <=> p-Hydroxyphenyl lignin (R04007, EC 1.11.1.21). Catalysed by catalase-peroxidase: katG.
* all-trans-Neurosporene <=> beta-Zeacarotene (R04801, EC 5.5.1.19). Catalysed by lycopene beta-cyclase: crtY.
* Dimethylallyl diphosphate <=> tRNA containing 6-isopentenyladenosine. Dimethylallyl diphosphate + tRNA adenine <=> Diphosphate + tRNA containing 6-isopentenyladenosine (R01122, EC 2.5.1.75). Catalysed by tRNA dimethylallyltransferase: miaA (FLGSB24_26410).
* L-Valine <=> 3-Methyl-2-oxobutanoic acid. L-Valine + H2O + NAD+ <=> 3-Methyl-2-oxobutanoic acid + Ammonia + NADH + H+ (R01434, EC 1.4.1.9). Catalysed by leucine dehydrogenase: vdh (FLGSB24_20630).
* L-Isoleucine <=> (S)-3-Methyl-2-oxopentanoic acid. L-Isoleucine + NAD+ + H2O <=> (S)-3-Methyl-2-oxopentanoic acid + Ammonia + NADH + H+ (R02196, EC 1.4.1.9). Catalysed by leucine dehydrogenase: vdh.
* 2-Oxoglutarate <=> Succinyl-CoA. 2-Oxoglutarate + CoA + NAD+ <=> Succinyl-CoA + CO2 + NADH + H+ (R08549, EC 1.2.1.105). Catalysed by 2-oxoglutarate dehydrogenase E1 component: sucA (FLGSB24_11020); dihydrolipoyl dehydrogenase: lpdA1, lpdA2; 2-oxoglutarate dehydrogenase E2 component (dihydrolipoamide succinyltransferase): sucB (FLGSB24_11010), bfmBB (FLGSB24_43160).
* L-Glutamate <=> 2-Oxoglutarate. 2 L-Glutamate + NADP+ <=> L-Glutamine + 2-Oxoglutarate + NADPH + H+ (R00114, EC 1.4.1.13). Catalysed by glutamate synthase (NADPH) small chain: gltD (FLGSB24_20290).
* N-Acetyl-L-glutamate <=> N-Acetyl-L-glutamate 5-phosphate. ATP + N-Acetyl-L-glutamate <=> ADP + N-Acetyl-L-glutamate 5-phosphate (R02649, EC 2.7.2.8). Catalysed by acetylglutamate kinase: argB (FLGSB24_26670).
* Uroporphyrinogen I <=> Coproporphyrinogen I. Uroporphyrinogen I <=> Coproporphyrinogen I + 4 CO2 (R04972, EC 4.1.1.37). Catalysed by uroporphyrinogen decarboxylase: hemE.
* Heme <=> Heme O. Heme + H2O + trans,trans-Farnesyl diphosphate <=> Heme O + Diphosphate (R07411, EC 2.5.1.141). Catalysed by heme o synthase: ctaB (FLGSB24_15030).
* Heme O <=> Heme A. Heme O + H2O + 2 Acceptor <=> Heme A + 2 Reduced acceptor (R07412, EC 1.17.99.9). Catalysed by heme a synthase: ctaA (FLGSB24_42330).
* 3-Phospho-D-glycerate <=> 3-Phospho-D-glyceroyl phosphate. ATP + 3-Phospho-D-glycerate <=> ADP + 3-Phospho-D-glyceroyl phosphate (R01512, EC 2.7.2.3). Catalysed by phosphoglycerate kinase: pgk (FLGSB24_08470).
* 3-Phospho-D-glycerate <=> 3-Phosphonooxypyruvate. 3-Phospho-D-glycerate + NAD+ <=> 3-Phosphonooxypyruvate + NADH + H+ (R01513, EC 1.1.1.95). Catalysed by D-3-phosphoglycerate dehydrogenase / 2-oxoglutarate reductase: FLGSB24_07400.
* L-Serine <=> Pyruvate. L-Serine <=> Pyruvate + Ammonia (R00220, EC 4.3.1.17, 4.3.1.19). Catalysed by L-serine dehydratase: sdaA (FLGSB24_40720); threonine dehydratase: ilvA (FLGSB24_17310).
* O-Phospho-L-serine <=> 3-Phosphonooxypyruvate. O-Phospho-L-serine + 2-Oxoglutarate <=> 3-Phosphonooxypyruvate + L-Glutamate (R04173, EC 2.6.1.52). Catalysed by phosphoserine aminotransferase: serC (FLGSB24_22870).
* L-Cystathionine <=> L-Homocysteine. L-Cystathionine + H2O <=> L-Homocysteine + Ammonia + Pyruvate (R01286, EC 4.4.1.13). Catalysed by cysteine-S-conjugate beta-lyase: FLGSB24_06210.
* 2-(2'-Methylthio)ethylmalic acid <=> 3-(2'-Methylthio)ethylmalic acid (R08620, EC 4.2.1.170). Catalysed by 3-isopropylmalate/(R)-2-methylmalate dehydratase large subunit: leuC.
* 2-Oxo-5-methylthiopentanoic acid <=> Homomethionine. 2-Oxo-5-methylthiopentanoic acid + L-Amino acid <=> Homomethionine + 2-Oxo acid (R08622, EC 2.6.1.-). Catalysed by branched-chain amino acid aminotransferase: FLGSB24_01320, FLGSB24_41180.
* L-Homocysteine <=> L-Methionine. 5-Methyltetrahydropteroyltri-L-glutamate + L-Homocysteine <=> Tetrahydropteroyltri-L-glutamate + L-Methionine (R04405, EC 2.1.1.14). Catalysed by 5-methyltetrahydropteroyltriglutamate--homocysteine methyltransferase: metE (FLGSB24_13670).
* 2-Phospho-D-glycerate <=> Phosphoenolpyruvate. 2-Phospho-D-glycerate <=> Phosphoenolpyruvate + H2O (R00658, EC 4.2.1.11). Catalysed by enolase 1/2/3: eno (FLGSB24_03480).
* 2-Phospho-D-glycerate <=> 3-Phospho-D-glycerate (R01518, EC 5.4.2.12). Catalysed by 2,3-bisphosphoglycerate-independent phosphoglycerate mutase: gpmI (FLGSB24_16000).
* Ammonia <=> L-Glutamine. L-Glutamine + H2O <=> L-Glutamate + Ammonia (R00256, EC 6.3.5.5). Catalysed by carbamoyl-phosphate synthase large subunit: carB; carbamoyl-phosphate synthase small subunit: carA.
* L-Proline <=> (S)-1-Pyrroline-5-carboxylate. L-Proline + NAD+ <=> (S)-1-Pyrroline-5-carboxylate + NADH + H+ (R01248, EC 1.5.1.2). Catalysed by pyrroline-5-carboxylate reductase: proC (FLGSB24_07440).
* L-Proline <=> (S)-1-Pyrroline-5-carboxylate. L-Proline + NADP+ <=> (S)-1-Pyrroline-5-carboxylate + NADPH + H+ (R01251, EC 1.5.1.2). Catalysed by pyrroline-5-carboxylate reductase: proC.
* L-Proline <=> (S)-1-Pyrroline-5-carboxylate. L-Proline + Quinone <=> (S)-1-Pyrroline-5-carboxylate + Hydroquinone (R01253, EC 1.5.5.2). Catalysed by proline dehydrogenase: putA (FLGSB24_32100).
* Links D-Glyceraldehyde and D-Glycerate. D-Glyceraldehyde + NAD+ + H2O <=> D-Glycerate + NADH + H+ (R01752, EC 1.2.1.3). Catalysed by aldehyde dehydrogenase (NAD+): aldH.
* CDP-diacylglycerol <=> Phosphatidylserine. CDP-diacylglycerol + L-Serine <=> CMP + Phosphatidylserine (R01800, EC 2.7.8.8). Catalysed by CDP-diacylglycerol---serine O-phosphatidyltransferase: pssA (FLGSB24_02740).
* Phosphatidylserine <=> Phosphatidylethanolamine. Phosphatidylserine <=> Phosphatidylethanolamine + CO2 (R02055, EC 4.1.1.65). Catalysed by phosphatidylserine decarboxylase: psd (FLGSB24_24170).
* Phosphatidate <=> CDP-diacylglycerol. CTP + Phosphatidate <=> Diphosphate + CDP-diacylglycerol (R01799, EC 2.7.7.41). Catalysed by phosphatidate cytidylyltransferase: cdsA (FLGSB24_24180).
* 1,2-Diacyl-sn-glycerol <=> Phosphatidate. ATP + 1,2-Diacyl-sn-glycerol <=> ADP + Phosphatidate (R02240, EC 2.7.1.107). Catalysed by diacylglycerol kinase (ATP): dgkA (FLGSB24_19730).
* Phosphatidylcholine <=> (9Z,12Z,15Z)-Octadecatrienoic acid. Phosphatidylcholine + H2O <=> 1-Acyl-sn-glycero-3-phosphocholine + (9Z,12Z,15Z)-Octadecatrienoic acid (R07859, EC 3.1.1.4). Catalysed by phospholipase A1/A2: FLGSB24_39340.
* Phosphatidylcholine <=> (9Z,12Z,15Z)-Octadecatrienoic acid. Phosphatidylcholine + H2O <=> 2-Acyl-sn-glycero-3-phosphocholine + (9Z,12Z,15Z)-Octadecatrienoic acid (R07860, EC 3.1.1.32). Catalysed by phospholipase A1/A2: FLGSB24_39340.
* ADP <=> ATP. ATP + NDP <=> ADP + Nucleoside triphosphate (R00331, EC 2.7.4.6). Catalysed by nucleoside-diphosphate kinase: ndk (FLGSB24_43010).
* L-Ornithine <=> L-Glutamate 5-semialdehyde. L-Ornithine + 2-Oxoglutarate <=> L-Glutamate 5-semialdehyde + L-Glutamate (R00667, EC 2.6.1.13). Catalysed by ornithine--oxo-acid transaminase: rocD (FLGSB24_40190).
* L-Glutamate 5-semialdehyde <=> L-Glutamyl 5-phosphate. L-Glutamate 5-semialdehyde + Orthophosphate + NADP+ <=> L-Glutamyl 5-phosphate + NADPH + H+ (R03313, EC 1.2.1.41). Catalysed by glutamate-5-semialdehyde dehydrogenase: proA (FLGSB24_26630).
* N-Acetyl-L-glutamate 5-semialdehyde <=> N-Acetyl-L-glutamate 5-phosphate. N-Acetyl-L-glutamate 5-semialdehyde + Orthophosphate + NADP+ <=> N-Acetyl-L-glutamate 5-phosphate + NADPH + H+ (R03443, EC 1.2.1.38). Catalysed by N-acetyl-gamma-glutamyl-phosphate reductase: argC (FLGSB24_26610).
* S-Adenosylmethioninamine + Putrescine <=> Spermidine. S-Adenosylmethioninamine + Putrescine <=> 5'-Methylthioadenosine + Spermidine (R01920, EC 2.5.1.16). Catalysed by spermidine synthase: speE1 (FLGSB24_11330).
* sn-Glycerol 3-phosphate <=> Glycerone phosphate. sn-Glycerol 3-phosphate + NAD+ <=> Glycerone phosphate + NADH + H+ (R00842, EC 1.1.1.94). Catalysed by glycerol-3-phosphate dehydrogenase (NAD(P)+): gpsA (FLGSB24_06710).
* sn-Glycerol 3-phosphate <=> Glycerone phosphate. sn-Glycerol 3-phosphate + NADP+ <=> Glycerone phosphate + NADPH + H+ (R00844, EC 1.1.1.94). Catalysed by glycerol-3-phosphate dehydrogenase (NAD(P)+): gpsA.
* sn-Glycerol 3-phosphate <=> Glycerone phosphate. sn-Glycerol 3-phosphate + FAD <=> Glycerone phosphate + FADH2 (R00848, EC 1.1.5.3). Catalysed by glycerol-3-phosphate dehydrogenase: glpA (FLGSB24_42130).
* D-Ribulose 5-phosphate <=> D-Xylulose 5-phosphate (R01529, EC 5.1.3.1). Catalysed by ribulose-phosphate 3-epimerase: rpe (FLGSB24_12890).
* 2-Polyprenyl-6-methoxy-1,4-benzoquinone <=> 2-Polyprenyl-3-methyl-6-methoxy-1,4-benzoquinone. 2-Polyprenyl-6-methoxy-1,4-benzoquinone + S-Adenosyl-L-methionine <=> 2-Polyprenyl-3-methyl-6-methoxy-1,4-benzoquinone + S-Adenosyl-L-homocysteine (R08774). Catalysed by demethylmenaquinone methyltransferase / 2-methoxy-6-polyprenyl-1,4-benzoquinol methylase: menG.
* D-Fructose 6-phosphate <=> D-Fructose 1,6-bisphosphate. ATP + D-Fructose 6-phosphate <=> ADP + D-Fructose 1,6-bisphosphate (R00756, EC 2.7.1.11). Catalysed by 6-phosphofructokinase 1: pfkA (FLGSB24_39170).
* D-Fructose 1,6-bisphosphate <=> Glycerone phosphate + D-Glyceraldehyde 3-phosphate (R01068, EC 4.1.2.13). Catalysed by fructose-bisphosphate aldolase, class I: fda (FLGSB24_08280); fructose-bisphosphate aldolase, class II: fbaA (FLGSB24_13150).
* D-Glyceraldehyde 3-phosphate <=> Glycerone phosphate (R01015, EC 5.3.1.1). Catalysed by triosephosphate isomerase (TIM): tpiA (FLGSB24_25930).
* D-Glyceraldehyde 3-phosphate <=> 3-Phospho-D-glyceroyl phosphate. D-Glyceraldehyde 3-phosphate + Orthophosphate + NAD+ <=> 3-Phospho-D-glyceroyl phosphate + NADH + H+ (R01061, EC 1.2.1.12). Catalysed by glyceraldehyde 3-phosphate dehydrogenase (phosphorylating): gapA2 (FLGSB24_00160), gapA1 (FLGSB24_02130), gapA3 (FLGSB24_39160).
* D-Glyceraldehyde 3-phosphate + D-Fructose 6-phosphate <=> D-Erythrose 4-phosphate + D-Xylulose 5-phosphate. D-Fructose 6-phosphate + D-Glyceraldehyde 3-phosphate <=> D-Erythrose 4-phosphate + D-Xylulose 5-phosphate (R01067, EC 2.2.1.1). Catalysed by transketolase: tktA (FLGSB24_00420), tktC (FLGSB24_00430).
* D-Glyceraldehyde 3-phosphate + Sedoheptulose 7-phosphate <=> D-Xylulose 5-phosphate + D-Ribose 5-phosphate. Sedoheptulose 7-phosphate + D-Glyceraldehyde 3-phosphate <=> D-Ribose 5-phosphate + D-Xylulose 5-phosphate (R01641, EC 2.2.1.1). Catalysed by transketolase: tktA, tktC.
* D-Ribose 5-phosphate <=> 5-Phospho-alpha-D-ribose 1-diphosphate. ATP + D-Ribose 5-phosphate <=> AMP + 5-Phospho-alpha-D-ribose 1-diphosphate (R01049, EC 2.7.6.1). Catalysed by ribose-phosphate pyrophosphokinase: nadR (FLGSB24_06650), prsA (FLGSB24_09980).
* D-Ribose 5-phosphate <=> D-Ribulose 5-phosphate (R01056, EC 5.3.1.6). Catalysed by ribose 5-phosphate isomerase B: rpiB (FLGSB24_08840).
* D-Glyceraldehyde 3-phosphate + Sedoheptulose 7-phosphate <=> D-Erythrose 4-phosphate + D-Fructose 6-phosphate. Sedoheptulose 7-phosphate + D-Glyceraldehyde 3-phosphate <=> D-Erythrose 4-phosphate + D-Fructose 6-phosphate (R08575, EC 2.2.1.2). Catalysed by transaldolase: tal_1 (FLGSB24_18250), tal_2 (FLGSB24_38920).
* D-Fructose 6-phosphate <=> D-Fructose 1,6-bisphosphate. D-Fructose 1,6-bisphosphate + H2O <=> D-Fructose 6-phosphate + Orthophosphate (R00762, EC 3.1.3.11). Catalysed by fructose-1,6-bisphosphatase I: fbp (FLGSB24_04930).
* 2-Oxoadipate <=> Glutaryl-CoA. 2-Oxoadipate + CoA + NAD+ <=> Glutaryl-CoA + CO2 + NADH + H+ (R01933, EC 1.2.1.-). Catalysed by dihydrolipoyl dehydrogenase: lpdA1, lpdA2; 2-oxoglutarate dehydrogenase E2 component (dihydrolipoamide succinyltransferase): sucB, bfmBB.
* Glutaryl-CoA <=> Crotonoyl-CoA. Glutaryl-CoA + Electron-transferring flavoprotein <=> Crotonoyl-CoA + Reduced electron-transferring flavoprotein + CO2 (R02488, EC 1.3.8.6). Catalysed by glutaryl-CoA dehydrogenase: gcdH (FLGSB24_11420).
* Indole <=> L-Tryptophan. L-Serine + Indole <=> L-Tryptophan + H2O (R00674, EC 4.2.1.20). Catalysed by tryptophan synthase alpha chain: trpA.
* L-Arginine <=> Agmatine. L-Arginine <=> Agmatine + CO2 (R00566, EC 4.1.1.19). Catalysed by arginine decarboxylase: speA (FLGSB24_32120).
* Agmatine <=> N-Carbamoylputrescine. Agmatine + H2O <=> N-Carbamoylputrescine + Ammonia (R01416, EC 3.5.3.12). Catalysed by agmatine deiminase: FLGSB24_26810.
* Prephenate <=> 3-(4-Hydroxyphenyl)pyruvate. Prephenate + NAD+ <=> 3-(4-Hydroxyphenyl)pyruvate + CO2 + NADH + H+ (R01728, EC 1.3.1.12). Catalysed by prephenate dehydrogenase: tyrA (FLGSB24_04710).
* (S)-Malate <=> Oxaloacetate. (S)-Malate + Quinone <=> Oxaloacetate + Hydroquinone (R00361, EC 1.1.5.4). Catalysed by malate dehydrogenase (quinone): mqo (FLGSB24_23420).
* (S)-Malate <=> Fumarate. (S)-Malate <=> Fumarate + H2O (R01082, EC 4.2.1.2). Catalysed by fumarate hydratase, class I: fumB (FLGSB24_07780); fumarate hydratase, class II: fumC (FLGSB24_41340).
* D-Glucose 1-phosphate <=> alpha-D-Glucose 6-phosphate (R00959, EC 5.4.2.2). Catalysed by phosphoglucomutase: FLGSB24_01040.
* alpha-D-Glucose 6-phosphate <=> beta-D-Glucose 6-phosphate (R02739, EC 5.3.1.9). Catalysed by glucose-6-phosphate isomerase: pgi (FLGSB24_06470).
* beta-D-Glucose 6-phosphate <=> D-Glucono-1,5-lactone 6-phosphate. beta-D-Glucose 6-phosphate + NADP+ <=> D-Glucono-1,5-lactone 6-phosphate + NADPH + H+ (R02736, EC 1.1.1.363, 1.1.1.49). Catalysed by glucose-6-phosphate 1-dehydrogenase: zwf (FLGSB24_28140).
* D-Glucono-1,5-lactone 6-phosphate <=> 6-Phospho-D-gluconate. D-Glucono-1,5-lactone 6-phosphate + H2O <=> 6-Phospho-D-gluconate (R02035, EC 3.1.1.31). Catalysed by 6-phosphogluconolactonase: FLGSB24_28130.
* 6-Phospho-D-gluconate <=> D-Ribulose 5-phosphate. 6-Phospho-D-gluconate + NADP+ <=> D-Ribulose 5-phosphate + CO2 + NADPH + H+ (R01528, EC 1.1.1.44). Catalysed by 6-phosphogluconate dehydrogenase: gnd (FLGSB24_28150).
* 6-Phospho-D-gluconate <=> D-Ribulose 5-phosphate. 6-Phospho-D-gluconate + NAD+ <=> D-Ribulose 5-phosphate + CO2 + NADH + H+ (R10221, EC 1.1.1.343). Catalysed by 6-phosphogluconate dehydrogenase: gnd.
* beta-D-Glucose 6-phosphate <=> D-Glucono-1,5-lactone 6-phosphate. beta-D-Glucose 6-phosphate + NAD+ <=> D-Glucono-1,5-lactone 6-phosphate + NADH + H+ (R10907, EC 1.1.1.363). Catalysed by glucose-6-phosphate 1-dehydrogenase: zwf.
* alpha-D-Glucose 6-phosphate <=> beta-D-Fructose 6-phosphate (R02740, EC 5.3.1.9). Catalysed by glucose-6-phosphate isomerase: pgi.
* alpha-D-Glucose 6-phosphate <=> D-Fructose 6-phosphate (R13199, EC 5.3.1.9). Catalysed by glucose-6-phosphate isomerase: pgi.
* D-Glucose 1-phosphate <=> D-Glucose 6-phosphate (R08639, EC 5.4.2.2). Catalysed by phosphoglucomutase: FLGSB24_01040.
* D-Glucose 6-phosphate <=> D-Fructose 6-phosphate (R00771, EC 5.3.1.9). Catalysed by glucose-6-phosphate isomerase: pgi.
* Succinate <=> Succinyl-CoA. ATP + Succinate + CoA <=> ADP + Orthophosphate + Succinyl-CoA (R00405, EC 6.2.1.5). Catalysed by succinyl-CoA synthetase alpha subunit: sucD (FLGSB24_31320); succinyl-CoA synthetase beta subunit: sucC (FLGSB24_20310).
* Succinate <=> Fumarate. Quinone + Succinate <=> Hydroquinone + Fumarate (R02164, EC 1.3.5.1). Catalysed by succinate dehydrogenase flavoprotein subunit: sdhA_1 (FLGSB24_05920), sdhA_2 (FLGSB24_27570); succinate dehydrogenase iron-sulfur subunit: sdhB_1 (FLGSB24_05900), sdhB_2 (FLGSB24_27560); succinate dehydrogenase cytochrome b subunit: sdhC (FLGSB24_05930).
* L-Threonine <=> Glycine. L-Threonine <=> Glycine + Acetaldehyde (R00751, EC 4.1.2.48). Catalysed by threonine aldolase: ltaE (FLGSB24_23630).
* L-Threonine <=> 2-Oxobutanoate. L-Threonine <=> 2-Oxobutanoate + Ammonia (R00996, EC 4.3.1.19). Catalysed by threonine dehydratase: ilvA.
* Links Echinenone and 3'-Hydroxyechinenone. Echinenone + 2 Reduced ferredoxin + H+ + Oxygen <=> 3'-Hydroxyechinenone + 2 Oxidized ferredoxin + H2O (R07561, EC 1.14.15.24). Catalysed by beta-carotene 3-hydroxylase: crtZ.
* Links 3'-Hydroxyechinenone and Adonixanthin. 3'-Hydroxyechinenone + 2 Reduced ferredoxin + H+ + Oxygen <=> Adonixanthin + 2 Oxidized ferredoxin + H2O (R07569, EC 1.14.15.24). Catalysed by beta-carotene 3-hydroxylase: crtZ.
* Echinenone <=> 3-Hydroxyechinenone. Echinenone + 2 Reduced ferredoxin + H+ + Oxygen <=> 3-Hydroxyechinenone + 2 Oxidized ferredoxin + H2O (R07562, EC 1.14.15.24). Catalysed by beta-carotene 3-hydroxylase: crtZ.
* 3-Hydroxyechinenone <=> Adonixanthin. 3-Hydroxyechinenone + 2 Reduced ferredoxin + H+ + Oxygen <=> Adonixanthin + 2 Oxidized ferredoxin + H2O (R07570, EC 1.14.15.24). Catalysed by beta-carotene 3-hydroxylase: crtZ.
* Penicillin <=> 6-Aminopenicillanate. Penicillin + H2O <=> Carboxylate + 6-Aminopenicillanate (R02170, EC 3.5.1.11). Catalysed by penicillin G amidase: pac (FLGSB24_04560).
* Fe-coproporphyrin III <=> Coproporphyrin III. Fe-coproporphyrin III + 2 H+ <=> Coproporphyrin III + Fe2+ (R11329, EC 4.99.1.9). Catalysed by protoporphyrin/coproporphyrin ferrochelatase: hemH_1, hemH_2.
* Aminofructose 6-phosphate <=> Iminoerythrose 4-phosphate. Aminofructose 6-phosphate + D-Ribose 5-phosphate <=> Iminoerythrose 4-phosphate + Sedoheptulose 7-phosphate (R06590, EC 2.2.1.1). Catalysed by transketolase: tktA, tktC.
* AMP <=> ADP. ATP + AMP <=> 2 ADP (R00127, EC 2.7.4.3). Catalysed by adenylate kinase: adk (FLGSB24_03990).
* IMP <=> 1-(5'-Phosphoribosyl)-5-formamido-4-imidazolecarboxamide. IMP + H2O <=> 1-(5'-Phosphoribosyl)-5-formamido-4-imidazolecarboxamide (R01127, EC 3.5.4.10). Catalysed by phosphoribosylaminoimidazolecarboxamide formyltransferase / IMP cyclohydrolase: purH (FLGSB24_13100).
* IMP <=> Xanthosine 5'-phosphate. IMP + NAD+ + H2O <=> Xanthosine 5'-phosphate + NADH + H+ (R01130, EC 1.1.1.205). Catalysed by IMP dehydrogenase: guaB (FLGSB24_20770).
* Xanthosine 5'-phosphate <=> Xanthine. Xanthosine 5'-phosphate + Diphosphate <=> Xanthine + 5-Phospho-alpha-D-ribose 1-diphosphate (R02142, EC 2.4.2.8). Catalysed by hypoxanthine phosphoribosyltransferase: hpt (FLGSB24_04000).
* Xanthosine 5'-phosphate <=> Xanthosine. Xanthosine 5'-phosphate + H2O <=> Xanthosine + Orthophosphate (R02719, EC 3.1.3.5). Catalysed by 5'-nucleotidase: FLGSB24_26220; 5'/3'-nucleotidase: surE (FLGSB24_12860).
* L-Asparagine <=> L-Aspartate. L-Asparagine + H2O <=> L-Aspartate + Ammonia (R00485, EC 3.5.1.1). Catalysed by L-asparaginase: ansA (FLGSB24_11230).
* Sulfate <=> Adenylyl sulfate. ATP + Sulfate <=> Diphosphate + Adenylyl sulfate (R00529, EC 2.7.7.4). Catalysed by sulfate adenylyltransferase subunit 1: cysN (FLGSB24_13530); sulfate adenylyltransferase subunit 2: cysD (FLGSB24_13520).
* Ethanol <=> Acetaldehyde. Ethanol + NADP+ <=> Acetaldehyde + NADPH + H+ (R00746, EC 1.1.1.2). Catalysed by alcohol dehydrogenase (NADP+): adhC1 (FLGSB24_27150).
* 5-Phosphoribosylamine <=> 5-Phospho-alpha-D-ribose 1-diphosphate. 5-Phosphoribosylamine + Diphosphate + L-Glutamate <=> L-Glutamine + 5-Phospho-alpha-D-ribose 1-diphosphate + H2O (R01072, EC 2.4.2.14). Catalysed by amidophosphoribosyltransferase: purF (FLGSB24_10030).
* L-Leucine <=> 4-Methyl-2-oxopentanoate. L-Leucine + H2O + NAD+ <=> 4-Methyl-2-oxopentanoate + Ammonia + NADH + H+ (R01088, EC 1.4.1.9). Catalysed by leucine dehydrogenase: vdh.
* L-Leucine <=> 4-Methyl-2-oxopentanoate. L-Leucine + 2-Oxoglutarate <=> 4-Methyl-2-oxopentanoate + L-Glutamate (R01090, EC 2.6.1.42). Catalysed by branched-chain amino acid aminotransferase: FLGSB24_01320, FLGSB24_41180.
* Butanoyl-CoA <=> Crotonoyl-CoA. Butanoyl-CoA + NAD+ <=> Crotonoyl-CoA + NADH + H+ (R01171, EC 1.3.1.44). Catalysed by enoyl-[acyl-carrier protein] reductase / trans-2-enoyl-CoA reductase (NAD+): fabV (FLGSB24_26320).
* N-Acetylornithine <=> N-Acetyl-L-glutamate 5-semialdehyde. N-Acetylornithine + 2-Oxoglutarate <=> N-Acetyl-L-glutamate 5-semialdehyde + L-Glutamate (R02283, EC 2.6.1.11). Catalysed by acetylornithine/N-succinyldiaminopimelate aminotransferase: argD_1 (FLGSB24_24110), argD_2 (FLGSB24_26620).
* Bilirubin beta-diglucuronide <=> D-Urobilinogen. Bilirubin beta-diglucuronide + 2 H2O + 3 Reduced acceptor <=> D-Urobilinogen + 2 D-Glucuronate + 3 Acceptor (R04979, EC 3.2.1.31). Catalysed by beta-glucuronidase: FLGSB24_01500, FLGSB24_35260.
* Prunasin <=> Mandelonitrile. Prunasin + H2O <=> Mandelonitrile + D-Glucose (R02558, EC 3.2.1.21). Catalysed by beta-glucosidase: FLGSB24_25340.
* Prunasin <=> Amygdalin. Prunasin + D-Glucose <=> Amygdalin + H2O (R02985, EC 3.2.1.21). Catalysed by beta-glucosidase: FLGSB24_25340.
* (S)-3-Hydroxybutanoyl-CoA <=> Crotonoyl-CoA. (S)-3-Hydroxybutanoyl-CoA <=> Crotonoyl-CoA + H2O (R03026, EC 4.2.1.150). Catalysed by short-chain-enoyl-CoA hydratase: crt (FLGSB24_08130).
* 5-Phosphoribosylamine <=> 5'-Phosphoribosylglycinamide. ATP + 5-Phosphoribosylamine + Glycine <=> ADP + Orthophosphate + 5'-Phosphoribosylglycinamide (R04144, EC 6.3.4.13). Catalysed by phosphoribosylamine---glycine ligase: purD (FLGSB24_09110).
* 5'-Phosphoribosylglycinamide <=> 5'-Phosphoribosyl-N-formylglycinamide. 10-Formyltetrahydrofolate + 5'-Phosphoribosylglycinamide <=> Tetrahydrofolate + 5'-Phosphoribosyl-N-formylglycinamide (R04325, EC 2.1.2.2). Catalysed by phosphoribosylglycinamide formyltransferase 1: purN (FLGSB24_10100).
* 5'-Phosphoribosyl-N-formylglycinamide <=> 2-(Formamido)-N1-(5'-phosphoribosyl)acetamidine. ATP + 5'-Phosphoribosyl-N-formylglycinamide + L-Glutamine + H2O <=> ADP + Orthophosphate + 2-(Formamido)-N1-(5'-phosphoribosyl)acetamidine + L-Glutamate (R04463, EC 6.3.5.3). Catalysed by phosphoribosylformylglycinamidine synthase: purL (FLGSB24_40860).
* 2-(Formamido)-N1-(5'-phosphoribosyl)acetamidine <=> Aminoimidazole ribotide. ATP + 2-(Formamido)-N1-(5'-phosphoribosyl)acetamidine <=> ADP + Orthophosphate + Aminoimidazole ribotide (R04208, EC 6.3.3.1). Catalysed by phosphoribosylformylglycinamidine cyclo-ligase: purM (FLGSB24_21780).
* Aminoimidazole ribotide <=> 5-Carboxyamino-1-(5-phospho-D-ribosyl)imidazole. ATP + Aminoimidazole ribotide + HCO3- <=> ADP + Orthophosphate + 5-Carboxyamino-1-(5-phospho-D-ribosyl)imidazole (R07404, EC 6.3.4.18). Catalysed by 5-(carboxyamino)imidazole ribonucleotide synthase: purK (FLGSB24_04040).
* 5-Carboxyamino-1-(5-phospho-D-ribosyl)imidazole <=> 1-(5-Phospho-D-ribosyl)-5-amino-4-imidazolecarboxylate (R07405, EC 5.4.99.18). Catalysed by 5-(carboxyamino)imidazole ribonucleotide mutase: purE (FLGSB24_04050).
* 1-(5-Phospho-D-ribosyl)-5-amino-4-imidazolecarboxylate <=> 1-(5'-Phosphoribosyl)-5-amino-4-(N-succinocarboxamide)-imidazole. ATP + 1-(5-Phospho-D-ribosyl)-5-amino-4-imidazolecarboxylate + L-Aspartate <=> ADP + Orthophosphate + 1-(5'-Phosphoribosyl)-5-amino-4-(N-succinocarboxamide)-imidazole (R04591, EC 6.3.2.6). Catalysed by phosphoribosylaminoimidazole-succinocarboxamide synthase: purC (FLGSB24_33170).
* 1-(5'-Phosphoribosyl)-5-amino-4-(N-succinocarboxamide)-imidazole <=> 1-(5'-Phosphoribosyl)-5-amino-4-imidazolecarboxamide. 1-(5'-Phosphoribosyl)-5-amino-4-(N-succinocarboxamide)-imidazole <=> Fumarate + 1-(5'-Phosphoribosyl)-5-amino-4-imidazolecarboxamide (R04559, EC 4.3.2.2). Catalysed by adenylosuccinate lyase: purB (FLGSB24_43460).
* 1-(5'-Phosphoribosyl)-5-amino-4-imidazolecarboxamide <=> 1-(5'-Phosphoribosyl)-5-formamido-4-imidazolecarboxamide. 10-Formyltetrahydrofolate + 1-(5'-Phosphoribosyl)-5-amino-4-imidazolecarboxamide <=> Tetrahydrofolate + 1-(5'-Phosphoribosyl)-5-formamido-4-imidazolecarboxamide (R04560, EC 2.1.2.3). Catalysed by phosphoribosylaminoimidazolecarboxamide formyltransferase / IMP cyclohydrolase: purH.
* 2-Octaprenyl-6-methoxy-1,4-benzoquinone <=> 2-Octaprenyl-3-methyl-6-methoxy-1,4-benzoquinone. 2-Octaprenyl-6-methoxy-1,4-benzoquinone + S-Adenosyl-L-methionine <=> 2-Octaprenyl-3-methyl-6-methoxy-1,4-benzoquinone + S-Adenosyl-L-homocysteine (R04990). Catalysed by demethylmenaquinone methyltransferase / 2-methoxy-6-polyprenyl-1,4-benzoquinol methylase: menG.
* UDP-glucose <=> Sucrose 6'-phosphate. UDP-glucose + D-Fructose 6-phosphate <=> UDP + Sucrose 6'-phosphate (R00766, EC 2.4.1.14). Catalysed by sucrose-phosphate synthase: sps (FLGSB24_33450).
* Sucrose <=> D-Fructose. Sucrose + H2O <=> D-Fructose + D-Glucose (R00801, EC 3.2.1.20, 3.2.1.26). Catalysed by alpha-glucosidase: FLGSB24_25180, FLGSB24_42840; beta-fructofuranosidase: FLGSB24_29430.
* (S)-3-Methyl-2-oxopentanoic acid + Enzyme N6-(lipoyl)lysine <=> [Dihydrolipoyllysine-residue (2-methylpropanoyl)transferase] S-(2-methylbutanoyl)dihydrolipoyllysine + CO2 (R04225, EC 1.2.4.4). Catalysed by 2-oxoisovalerate dehydrogenase E1 component: bfmBA (FLGSB24_31840).
* Enzyme N6-(dihydrolipoyl)lysine + NAD+ <=> Enzyme N6-(lipoyl)lysine + NADH + H+ (R07618, EC 1.8.1.4). Catalysed by dihydrolipoyl dehydrogenase: lpdA1, lpdA2.

Modules complete in this genome
* Lysine biosynthesis, DAP aminotransferase pathway, aspartate => lysine (M00527)
* Valine/isoleucine biosynthesis, pyruvate => valine / 2-oxobutanoate => isoleucine (M00019)
* Tryptophan biosynthesis, chorismate => tryptophan (M00023)
* Histidine biosynthesis, PRPP => histidine (M00026)
* Glyoxylate cycle (M00012)
* Heme biosynthesis, plants and bacteria, glutamate => heme (M00121)
* Leucine biosynthesis, 2-oxoisovalerate => 2-oxoisocaproate (M00432)
* dTDP-L-Rha biosynthesis, Glc-1P => dTDP-L-Rha (M00793)
* Zeaxanthin biosynthesis, lycopene => beta-carotene => zeaxanthin (M01045)
